Sterol Metabolism in Komagataella phaffii GS115
Subsystem of modelPP_Humantransferin (edkerk/pcSecYeastSpecies), a genome-scale metabolic model of Komagataella phaffii GS115. It holds 3 reactions.
The model file names no subsystems; reactions are grouped by the subsystem or pathway that their identifiers have in BiGG, VMH, KEGG or MetaCyc, so a group may be only a fragment of its pathway.

reaction | equation | compartment | EC | gene rule | PMID
C-4 sterol methyl oxidase (4-methylzymosterol) | 2 H+ + 3 Oxygen + 3 NADPH + 4-methylzymosterol => 4 H2O + 3 NADP + zymosterol intermediate 1 (4alpha-carboxy-5alpha-cholesta-8,24-dien-3beta-ol) | cytoplasm | - | - | -
C-3 sterol dehydrogenase (zymosterol) | NAD+ + zymosterol intermediate 1 (4alpha-carboxy-5alpha-cholesta-8,24-dien-3beta-ol) => CO2 + NADH + zymosterol intermediate 2 | cytoplasm | 5.3.3.1 | - | -
C-3 sterol keto reductase (zymosterol) | H+ + NADPH + zymosterol intermediate 2 => NADP + zymosterol | cytoplasm | - | - | -